ModelinRefCondition_phllqne_c (bgoli/cbmpy-dev): tRNA charging
Organism: an organism or community that the file does not name
19 reactions.
The model file names no subsystems; reactions are grouped by the subsystem or pathway that their identifiers have in BiGG, VMH, KEGG or MetaCyc, so a group may be only a fragment of its pathway.

1. Seryl-tRNA synthetase (SERTRS), EC 6.1.1.11
   ATP + L-Serine + tRNA(Ser) => Diphosphate + AMP + L-Seryl-tRNA(Ser)  (cytosol)

2. Threonyl-tRNA synthetase (THRTRS), EC 6.1.1.3
   ATP + L-Threonine + tRNA(Thr) => Diphosphate + AMP + L-Threonyl-tRNA(Thr)  (cytosol)

3. Prolyl-tRNA synthetase (PROTRS), EC 6.1.1.15
   ATP + L-Proline + tRNA(Pro) => Diphosphate + AMP + L-Prolyl-tRNA(Pro)  (cytosol)

4. Tryptophanyl-tRNA synthetase (TRPTRS), EC 6.1.1.2
   ATP + L-Tryptophan + tRNA(Trp) => Diphosphate + AMP + L-Tryptophanyl-tRNA(Trp)  (cytosol)

5. Aspartyl-tRNA synthetase (ASPTRS), EC 6.1.1.12, 6.1.1.23
   ATP + L-Aspartate + tRNA(Asp) => Diphosphate + AMP + L-Aspartyl-tRNA(Asp)  (cytosol)

6. Alanyl-tRNA synthetase (ALATRS), EC 6.1.1.7
   ATP + L-Alanine + tRNA(Ala) => Diphosphate + AMP + L-Alanyl-tRNA(Ala)  (cytosol)

7. Asparaginyl-tRNA synthetase (ASNTRS), EC 6.1.1.22
   ATP + L-Asparagine + tRNA(Asn) => Diphosphate + AMP + L-Asparaginyl-tRNA(Asn)  (cytosol)

8. Arginyl-tRNA synthetase (ARGTRS), EC 6.1.1.19
   ATP + L-Arginine + tRNA(Arg) => Diphosphate + AMP + L-Arginyl-tRNA(Arg)  (cytosol)

9. Lysyl-tRNA synthetase (LYSTRS), EC 6.1.1.6
   ATP + L-Lysine + tRNA(Lys) => Diphosphate + AMP + L-Lysine-tRNA (Lys)  (cytosol)

10. Isoleucyl-tRNA synthetase (ILETRS), EC 6.1.1.5
   ATP + L-Isoleucine + tRNA(Ile) => Diphosphate + AMP + L-Isoleucyl-tRNA(Ile)  (cytosol)

11. Leucyl-tRNA synthetase (LEUTRS), EC 6.1.1.4
   ATP + L-Leucine + tRNA(Leu) => Diphosphate + AMP + L-Leucyl-tRNA(Leu)  (cytosol)

12. Glycyl-tRNA synthetase (GLYTRS), EC 6.1.1.14
   ATP + Glycine + tRNA(Gly) => Diphosphate + AMP + Glycyl-tRNA(Gly)  (cytosol)

13. Histidyl-tRNA synthetase (HISTRS), EC 6.1.1.21
   ATP + L-Histidine + tRNA(His) => Diphosphate + AMP + L-Histidyl-tRNA(His)  (cytosol)

14. Cysteinyl-tRNA synthetase (CYSTRS), EC 6.1.1.15, 6.1.1.16
   ATP + L-Cysteine + tRNA(Cys) => Diphosphate + AMP + L-Cysteinyl-tRNA(Cys)  (cytosol)

15. Methionyl-tRNA synthetase (METTRS), EC 6.1.1.10
   ATP + L-Methionine + tRNA(Met) => Diphosphate + AMP + L-Methionyl-tRNA (Met)  (cytosol)

16. Methionyl-tRNA formyltransferase (FMETTRS), EC 2.1.2.9
   10-Formyltetrahydrofolate + L-Methionyl-tRNA (Met) => H+ + 5,6,7,8-Tetrahydrofolate + N-Formylmethionyl-tRNA  (cytosol)

17. tyrosyl-tRNA synthetase (TYRTRS), EC 6.1.1.1
   ATP + L-Tyrosine + tRNA(Tyr) => Diphosphate + AMP + L-Tyrosyl-tRNA(Tyr)  (cytosol)

18. Valyl-tRNA synthetase (VALTRS), EC 6.1.1.9
   ATP + L-Valine + tRNA(Val) => Diphosphate + AMP + L-Valyl-tRNA(Val)  (cytosol)

19. Phenylalanyl-tRNA synthetase (PHETRS), EC 6.1.1.20
   ATP + L-Phenylalanine + tRNA(Phe) <=> Diphosphate + AMP + L-Phenylalanyl-tRNA(Phe)  (cytosol)